A KEGG organism pathway
Organism: Vibrio parahaemolyticus BB22OP (Prokaryotes > Bacteria > other Gammaproteobacteria > Vibrio)
Derived from the reference map by orthology, which does not show that the pathway is active here.

## Genes
- VPBB_1583: DNA polymerase III epsilon subunit [K02342; EC 2.7.7.7]
- VPBB_2726: DNA polymerase III epsilon subunit [K02342; EC 2.7.7.7]
- VPBB_A0733: DNA polymerase III alpha subunit [K02342; EC 2.7.7.7]
- VPBB_1744: DNA polymerase III epsilon subunit [K02342; EC 2.7.7.7]
- VPBB_2108: DNA polymerase III epsilon subunit [K02342; EC 2.7.7.7]
- VPBB_A0067: DNA polymerase III epsilon subunit [K02342; EC 2.7.7.7]
- VPBB_2223: DNA polymerase III epsilon subunit [K02342; EC 2.7.7.7]
- VPBB_2119: DNA polymerase III alpha subunit [K02337; EC 2.7.7.7]
- VPBB_1998: DNA polymerase III subunits gamma and tau [K02343; EC 2.7.7.7]
- VPBB_1882: DNA polymerase III delta prime subunit [K02341; EC 2.7.7.7]
- VPBB_0696: DNA polymerase III delta subunit [K02340; EC 2.7.7.7]
- VPBB_2465: DNA polymerase III chi subunit [K02339; EC 2.7.7.7]
- VPBB_0011: DNA polymerase III beta subunit [K02338; EC 2.7.7.7]
- VPBB_2593: Replicative DNA helicase [K02314; EC 5.6.2.3]
- VPBB_0388: DNA primase [K02316; EC 2.7.7.101]
- VPBB_2529: Single-stranded DNA-binding protein [K03111]
- VPBB_0172: Ribonuclease HI [K03469; EC 3.1.26.4]
- VPBB_2109: Ribonuclease HI [K03469; EC 3.1.26.4]
- VPBB_2120: Ribonuclease HII [K03470; EC 3.1.26.4]
- VPBB_0099: DNA polymerase I [K02335; EC 2.7.7.7]
- VPBB_0763: DNA ligase [K01972; EC 6.5.1.2]

The pathway described above: DNA replication - Vibrio parahaemolyticus BB22OP
KEGG pathway vpb03030
Class: Genetic Information Processing > Replication and repair

A complex network of interacting proteins and enzymes is required for DNA replication. Generally, DNA replication follows a multistep enzymatic pathway. At the DNA replication fork, a DNA helicase (DnaB or MCM complex) precedes the DNA synthetic machinery and unwinds the duplex parental DNA in cooperation with the SSB or RPA. On the leading strand, replication occurs continuously in a 5 to 3 direction, whereas on the lagging strand, DNA replication occurs discontinuously by synthesis and joining of short Okazaki fragments. In prokaryotes, the leading strand replication apparatus consists of a DNA polymerase (pol III core), a sliding clamp (beta), and a clamp loader (gamma delta complex). The DNA primase (DnaG) is needed to form RNA primers. Normally, during replication of the lagging-strand DNA template, an RNA primer is removed either by an RNase H or by the 5 to 3 exonuclease activity of DNA pol I, and the DNA ligase joins the Okazaki fragments. In eukaryotes, three DNA polymerases (alpha, delta, and epsilon) have been identified. DNA primase forms a permanent complex with DNA polymerase alpha. PCNA and RFC function as a clamp and a clamp loader. FEN 1 and RNase H1 remove the RNA from the Okazaki fragments and DNA ligase I joins the DNA.
